EMBL GEMs Clostridium fimetarium DSM 9179: Pyruvate metabolism
Organism: Clostridium fimetarium DSM 9179
12 reactions and 13 genes.
The model file names no subsystems; reactions are grouped by the subsystem or pathway that their identifiers have in BiGG, VMH, KEGG or MetaCyc, so a group may be only a fragment of its pathway.

- Acetate + ATP <-> Acetyl phosphate + ADP in the cytosol. Acetate kinase (EC 2.7.2.15), encoded by WP_092456477.1.
- Acetyl-CoA + Phosphate <-> Acetyl phosphate + CoA in the cytosol. Phosphotransacetylase (EC 2.3.1.8), encoded by WP_092456481.1.
- Acetol + H+ + NADPH -> (S)-Propane-1,2-diol + NADP+ in the cytosol. Aldose reductase (acetol), encoded by WP_092456133.1.
- Reduced glutathione + D-Lactaldehyde + NAD+ <-> H+ + (R)-S-Lactoylglutathione + NADH in the cytosol. D-Lactaldehyde NAD+ oxidoreductase (glutathione-formylating), no gene assigned.
- D-Lactate + NAD+ <-> H+ + NADH + Pyruvate in the cytosol. D-lactate dehydrogenase (EC 1.1.1.28), encoded by WP_092454751.1.
- CoA + Pyruvate -> Acetyl-CoA + Formate in the cytosol. Pyruvate formate lyase (EC 2.3.1.54), encoded by WP_092450200.1 or (WP_092449391.1 and WP_092450200.1).
- Acetaldehyde + CoA + NAD+ <-> Acetyl-CoA + H+ + NADH in the cytosol. Acetaldehyde dehydrogenase (acetylating) (EC 1.2.1.10), encoded by WP_092454314.1 or WP_092456133.1 or (WP_092451618.1 and WP_092458145.1).
- Acetyl-CoA + 2 H+ + 2 NADH -> CoA + Ethanol + 2 NAD+ in the cytosol. Acetaldehyde dehydrogenase, encoded by WP_092456133.1.
- Ethanol + NAD+ <-> Acetaldehyde + H+ + NADH in the cytosol. Alcohol dehydrogenase (ethanol) (EC 1.1.1.71), encoded by WP_092450867.1 or WP_092454314.1.
- Acetaldehyde + H+ + NADH -> Ethanol + NAD+ in the cytosol. Alcohol dehydrogenase  reverse rxn  acetaldehyde   ethanol (EC 1.1.1.71), encoded by WP_092456133.1.
- ATP [cytosol] + H2O [cytosol] + Sodium [cytosol] -> ADP [cytosol] + H+ [cytosol] + Phosphate [cytosol] + Sodium [extracellular space]. Sodium transport out via ABC system (EC 3.6.3.15, 3.6.3.7), encoded by WP_092454227.1 and WP_092454229.1.
- H+ + Oxaloacetate -> CO2 + Pyruvate in the cytosol. Oxaloacetate decarboxylase (EC 4.1.1.3), encoded by WP_092454210.1.

Genes: WP_092454314.1, WP_092456133.1, WP_092451618.1, WP_092458145.1, WP_092456477.1, WP_092450867.1, WP_092454751.1, WP_092454227.1, WP_092454229.1, WP_092454210.1, WP_092450200.1, WP_092449391.1, WP_092456481.1